# Metabolic pathways - Wolbachia endosymbiont of Zaprionus tsacasi (part 2 of 2)
KEGG pathway wezt01100
Organism: Wolbachia endosymbiont of Zaprionus tsacasi (Prokaryotes > Bacteria > Alphaproteobacteria > Wolbachia)
Projected from a reference pathway through KEGG orthologs, so not all of it need apply to this organism.
Only part of this genome's gene assignments is listed here.

## UDP-MurNAc biosynthesis, Fru-6P => UDP-MurNAc (module M00995, partly present)
(3) alpha-D-Glucosamine 1-phosphate <=> N-Acetyl-alpha-D-glucosamine 1-phosphate. Acetyl-CoA + alpha-D-Glucosamine 1-phosphate <=> CoA + N-Acetyl-alpha-D-glucosamine 1-phosphate (R05332, EC 2.3.1.157). Catalysed by bifunctional UDP-N-acetylglucosamine pyrophosphorylase / glucosamine-1-phosphate N-acetyltransferase: glmU (R0F63_03995).
(4) N-Acetyl-alpha-D-glucosamine 1-phosphate <=> UDP-N-acetyl-alpha-D-glucosamine. UTP + N-Acetyl-alpha-D-glucosamine 1-phosphate <=> Diphosphate + UDP-N-acetyl-alpha-D-glucosamine (R00416, EC 2.7.7.23). Catalysed by bifunctional UDP-N-acetylglucosamine pyrophosphorylase / glucosamine-1-phosphate N-acetyltransferase: glmU.
(5) UDP-N-acetyl-alpha-D-glucosamine <=> UDP-N-acetyl-3-(1-carboxyvinyl)-D-glucosamine. Phosphoenolpyruvate + UDP-N-acetyl-alpha-D-glucosamine <=> UDP-N-acetyl-3-(1-carboxyvinyl)-D-glucosamine + Orthophosphate (R00660, EC 2.5.1.7). Catalysed by UDP-N-acetylglucosamine 1-carboxyvinyltransferase: murA (R0F63_02745).
(6) UDP-N-acetyl-3-(1-carboxyvinyl)-D-glucosamine <=> UDP-N-acetylmuramate. UDP-N-acetylmuramate + NAD+ <=> UDP-N-acetyl-3-(1-carboxyvinyl)-D-glucosamine + NADH + H+ (R03191, EC 1.3.1.98). Catalysed by UDP-N-acetylmuramate dehydrogenase: murB (R0F63_05210). Alternatively: UDP-N-acetylmuramate + NADP+ <=> UDP-N-acetyl-3-(1-carboxyvinyl)-D-glucosamine + NADPH + H+ (R03192, EC 1.3.1.98). Catalysed by UDP-N-acetylmuramate dehydrogenase: murB.

## Pentose phosphate pathway, non-oxidative phase, fructose-6P => ribose-5P (module M00007, partly present)
(1) D-Fructose 6-phosphate + D-Glyceraldehyde 3-phosphate <=> D-Erythrose 4-phosphate + D-Xylulose 5-phosphate (R01067, EC 2.2.1.1). Catalysed by transketolase: tkt (R0F63_06030).
(2) D-Erythrose 4-phosphate + D-Fructose 6-phosphate <=> Sedoheptulose 7-phosphate + D-Glyceraldehyde 3-phosphate. Sedoheptulose 7-phosphate + D-Glyceraldehyde 3-phosphate <=> D-Erythrose 4-phosphate + D-Fructose 6-phosphate (R08575, EC 2.2.1.2). Catalysed by transaldolase: fsa (R0F63_05175).
(3) Sedoheptulose 7-phosphate + D-Glyceraldehyde 3-phosphate <=> D-Ribose 5-phosphate + D-Xylulose 5-phosphate (R01641, EC 2.2.1.1). Catalysed by transketolase: tkt.
(4) D-Xylulose 5-phosphate <=> D-Ribulose 5-phosphate. D-Ribulose 5-phosphate <=> D-Xylulose 5-phosphate (R01529, EC 5.1.3.1). Catalysed by ribulose-phosphate 3-epimerase: rpe (R0F63_00315).
(5) D-Ribulose 5-phosphate <=> D-Ribose 5-phosphate. Reaction R01056.

## Further reactions
* Malonyl-CoA + Acyl-carrier protein <=> Malonyl-[acyl-carrier protein]. Malonyl-CoA + Acyl-carrier protein <=> CoA + Malonyl-[acyl-carrier protein] (R01626, EC 2.3.1.39). Catalysed by [acyl-carrier-protein] S-malonyltransferase: fabD (R0F63_01105).
* 3-Phospho-D-glyceroyl phosphate <=> D-Glyceraldehyde 3-phosphate. D-Glyceraldehyde 3-phosphate + Orthophosphate + NAD+ <=> 3-Phospho-D-glyceroyl phosphate + NADH + H+ (R01061, EC 1.2.1.12). Catalysed by glyceraldehyde 3-phosphate dehydrogenase (phosphorylating): R0F63_05450.
* D-Fructose 1,6-bisphosphate <=> D-Fructose 6-phosphate. D-Fructose 1,6-bisphosphate + H2O <=> D-Fructose 6-phosphate + Orthophosphate (R00762, EC 3.1.3.11). Catalysed by fructose-1,6-bisphosphatase II: glpX (R0F63_05950).
* 6-(Hydroxymethyl)-7,8-dihydropterin <=> 6-Hydroxymethyl-7,8-dihydropterin diphosphate. ATP + 6-(Hydroxymethyl)-7,8-dihydropterin <=> AMP + 6-Hydroxymethyl-7,8-dihydropterin diphosphate (R03503, EC 2.7.6.3). Catalysed by 2-amino-4-hydroxy-6-hydroxymethyldihydropteridine diphosphokinase / dihydropteroate synthase: folP (R0F63_01190).
* 6-(Hydroxymethyl)-7,8-dihydropterin <=> Dihydropteroate. 6-(Hydroxymethyl)-7,8-dihydropterin + 4-Aminobenzoate <=> Dihydropteroate + H2O (R03066, EC 2.5.1.15). Catalysed by 2-amino-4-hydroxy-6-hydroxymethyldihydropteridine diphosphokinase / dihydropteroate synthase: folP.
* 6-Hydroxymethyl-7,8-dihydropterin diphosphate <=> Dihydropteroate. 6-Hydroxymethyl-7,8-dihydropterin diphosphate + 4-Aminobenzoate <=> Diphosphate + Dihydropteroate (R03067, EC 2.5.1.15). Catalysed by 2-amino-4-hydroxy-6-hydroxymethyldihydropteridine diphosphokinase / dihydropteroate synthase: folP.
* Dihydropteroate <=> Dihydrofolate. ATP + Dihydropteroate + L-Glutamate <=> ADP + Orthophosphate + Dihydrofolate (R02237, EC 6.3.2.12, 6.3.2.17). Catalysed by dihydrofolate synthase / folylpolyglutamate synthase: R0F63_02045.
* L-Methionine <=> S-Adenosyl-L-methionine. Orthophosphate + Diphosphate + S-Adenosyl-L-methionine <=> ATP + L-Methionine + H2O (R00177, EC 2.5.1.6). Catalysed by S-adenosylmethionine synthetase: metK (R0F63_04015).
* 3-Phospho-D-glycerate <=> 2-Phospho-D-glycerate. 2-Phospho-D-glycerate <=> 3-Phospho-D-glycerate (R01518, EC 5.4.2.12). Catalysed by 2,3-bisphosphoglycerate-independent phosphoglycerate mutase: gpmI (R0F63_01100).
* 2-Phospho-D-glycerate <=> Phosphoenolpyruvate. 2-Phospho-D-glycerate <=> Phosphoenolpyruvate + H2O (R00658, EC 4.2.1.11). Catalysed by enolase 1/2/3: eno (R0F63_05660).
* Glycine <=> L-Serine. 5,10-Methylenetetrahydrofolate + Glycine + H2O <=> Tetrahydrofolate + L-Serine (R00945, EC 2.1.2.1). Catalysed by glycine hydroxymethyltransferase: glyA (R0F63_01965).
* 2-Phosphoglycolate <=> Glycolate. 2-Phosphoglycolate + H2O <=> Glycolate + Orthophosphate (R01334, EC 3.1.3.18). Catalysed by phosphoglycolate phosphatase: R0F63_03005.
* Glycine <=> Ammonia. Glycine + Tetrahydrofolate + NAD+ <=> 5,10-Methylenetetrahydrofolate + Ammonia + CO2 + NADH + H+ (R01221, EC 1.4.1.27). Catalysed by dihydrolipoyl dehydrogenase: lpdA.
* 2,5-Diamino-6-(5-phospho-D-ribosylamino)pyrimidin-4(3H)-one <=> 5-Amino-6-(5'-phosphoribosylamino)uracil. 2,5-Diamino-6-(5-phospho-D-ribosylamino)pyrimidin-4(3H)-one + H2O <=> 5-Amino-6-(5'-phosphoribosylamino)uracil + Ammonia (R03459, EC 3.5.4.26). Catalysed by diaminohydroxyphosphoribosylaminopyrimidine deaminase / 5-amino-6-(5-phosphoribosylamino)uracil reductase: ribD (R0F63_00305).
* 5-Amino-6-(5'-phosphoribosylamino)uracil <=> 5-Amino-6-(5'-phospho-D-ribitylamino)uracil. 5-Amino-6-(5'-phospho-D-ribitylamino)uracil + NADP+ <=> 5-Amino-6-(5'-phosphoribosylamino)uracil + NADPH + H+ (R03458, EC 1.1.1.193). Catalysed by diaminohydroxyphosphoribosylaminopyrimidine deaminase / 5-amino-6-(5-phosphoribosylamino)uracil reductase: ribD.
* D-Ribulose 5-phosphate <=> L-3,4-Dihydroxybutan-2-one 4-phosphate. D-Ribulose 5-phosphate <=> L-3,4-Dihydroxybutan-2-one 4-phosphate + Formate (R07281, EC 4.1.99.12). Catalysed by 3,4-dihydroxy 2-butanone 4-phosphate synthase: ribB (R0F63_05760).
* Riboflavin <=> FMN. ATP + Riboflavin <=> ADP + FMN (R00549, EC 2.7.1.26). Catalysed by riboflavin kinase / FMN adenylyltransferase: ribF (R0F63_00555).
* FMN <=> FAD. ATP + FMN <=> Diphosphate + FAD (R00161, EC 2.7.7.2). Catalysed by riboflavin kinase / FMN adenylyltransferase: ribF.
* Demethylmenaquinol <=> Menaquinol. Demethylmenaquinol + S-Adenosyl-L-methionine <=> Menaquinol + S-Adenosyl-L-homocysteine (R09736, EC 2.1.1.163). Catalysed by demethylmenaquinone methyltransferase / 2-methoxy-6-polyprenyl-1,4-benzoquinol methylase: ubiE.
* Coproporphyrin III <=> Fe-coproporphyrin III. Fe-coproporphyrin III + 2 H+ <=> Coproporphyrin III + Fe2+ (R11329, EC 4.99.1.9). Catalysed by protoporphyrin/coproporphyrin ferrochelatase: hemH.
* (Z)-But-2-ene-1,2,3-tricarboxylate <=> (2S,3R)-3-Hydroxybutane-1,2,3-tricarboxylate. (2S,3R)-3-Hydroxybutane-1,2,3-tricarboxylate <=> (Z)-But-2-ene-1,2,3-tricarboxylate + H2O (R04425, EC 4.2.1.99). Catalysed by aconitate hydratase A / 2-methylisocitrate dehydratase: acnA.
* 1-Deoxy-D-xylulose 5-phosphate <=> 2-C-Methyl-D-erythritol 4-phosphate. 2-C-Methyl-D-erythritol 4-phosphate + NADP+ <=> 1-Deoxy-D-xylulose 5-phosphate + NADPH + H+ (R05688, EC 1.1.1.267). Catalysed by 1-deoxy-D-xylulose-5-phosphate reductoisomerase: dxr (R0F63_01720).
* 2-C-Methyl-D-erythritol 2,4-cyclodiphosphate <=> 1-Hydroxy-2-methyl-2-butenyl 4-diphosphate. 2-C-Methyl-D-erythritol 2,4-cyclodiphosphate + 2 Reduced ferredoxin <=> 1-Hydroxy-2-methyl-2-butenyl 4-diphosphate + H2O + 2 Oxidized ferredoxin (R08689, EC 1.17.7.1). Catalysed by (E)-4-hydroxy-3-methylbut-2-enyl-diphosphate synthase: ispG (R0F63_03910).
* 2-C-Methyl-D-erythritol 2,4-cyclodiphosphate <=> 1-Hydroxy-2-methyl-2-butenyl 4-diphosphate. 1-Hydroxy-2-methyl-2-butenyl 4-diphosphate + H2O + Oxidized flavodoxin <=> 2-C-Methyl-D-erythritol 2,4-cyclodiphosphate + Reduced flavodoxin (R10859, EC 1.17.7.3). Catalysed by (E)-4-hydroxy-3-methylbut-2-enyl-diphosphate synthase: ispG.
* 1-Hydroxy-2-methyl-2-butenyl 4-diphosphate <=> Isopentenyl diphosphate. 1-Hydroxy-2-methyl-2-butenyl 4-diphosphate + 2 Reduced ferredoxin + 2 H+ <=> Isopentenyl diphosphate + 2 Oxidized ferredoxin + H2O (R05884, EC 1.17.7.4). Catalysed by 4-hydroxy-3-methylbut-2-en-1-yl diphosphate reductase: ispH (R0F63_03130).
* Glycine <=> 5-Aminolevulinate. Succinyl-CoA + Glycine <=> 5-Aminolevulinate + CoA + CO2 (R00830, EC 2.3.1.37). Catalysed by 5-aminolevulinate synthase: hemA (R0F63_03150).
* N-Acetyl-L-glutamate <=> N-Acetyl-L-glutamate 5-phosphate. ATP + N-Acetyl-L-glutamate <=> ADP + N-Acetyl-L-glutamate 5-phosphate (R02649, EC 2.7.2.8). Catalysed by acetylglutamate kinase: argB (R0F63_04555).
* Anthraniloyl-CoA <=> 2-Methylquinolin-4-ol. Anthraniloyl-CoA + 2 Malonyl-CoA <=> 2-Methylquinolin-4-ol + 3 CO2 + 3 CoA (R12049, EC 2.3.1.-). Catalysed by acyl carrier protein: acpP (R0F63_02720).
* Pantetheine 4'-phosphate <=> Dephospho-CoA. ATP + Pantetheine 4'-phosphate <=> Diphosphate + Dephospho-CoA (R03035, EC 2.7.7.3). Catalysed by pantetheine-phosphate adenylyltransferase: coaD (R0F63_00160).
* Pyridoxine phosphate <=> Pyridoxal phosphate. Pyridoxine phosphate + Oxygen <=> Hydrogen peroxide + Pyridoxal phosphate (R00278, EC 1.4.3.5). Catalysed by pyridoxamine 5'-phosphate oxidase: pdxH (R0F63_02560).
* IMP <=> Inosine. IMP + H2O <=> Inosine + Orthophosphate (R01126, EC 3.1.3.5). Catalysed by 5'/3'-nucleotidase: surE (R0F63_02170).
* AMP <=> Adenosine. AMP + H2O <=> Adenosine + Orthophosphate (R00183, EC 3.1.3.5). Catalysed by 5'/3'-nucleotidase: surE.
* (2R)-3-Sulfolactate <=> 3-Sulfopyruvate. (2R)-3-Sulfolactate + NAD+ <=> 3-Sulfopyruvate + NADH + H+ (R07136, EC 1.1.1.37). Catalysed by malate dehydrogenase: mdh.
* Dephospho-CoA <=> CoA. ATP + Dephospho-CoA <=> ADP + CoA (R00130, EC 2.7.1.24). Catalysed by dephospho-CoA kinase: coaE (R0F63_04255).
* Dihydrolipoylprotein <=> Lipoylprotein. Dihydrolipoylprotein + NAD+ <=> Lipoylprotein + NADH + H+ (R03815, EC 1.8.1.4). Catalysed by dihydrolipoyl dehydrogenase: lpdA.
* GMP <=> Guanosine. GMP + H2O <=> Guanosine + Orthophosphate (R01227, EC 3.1.3.5). Catalysed by 5'/3'-nucleotidase: surE.
* Ubiquinone + NADH + H+ => Ubiquinol + NAD+. Ubiquinone + NADH + H+ + 4 H+ <=> Ubiquinol + NAD+ + 4 H+ (R11945, EC 7.1.1.2). Catalysed by NADH-quinone oxidoreductase subunit C: R0F63_02380; NADH-quinone oxidoreductase subunit D: R0F63_05125; NADH-quinone oxidoreductase subunit E: nuoE (R0F63_00435); NADH-quinone oxidoreductase subunit F: nuoF (R0F63_01640); NADH-quinone oxidoreductase subunit G: nuoG (R0F63_04135); NADH-quinone oxidoreductase subunit H: nuoH (R0F63_04130); NADH-quinone oxidoreductase subunit I: nuoI (R0F63_01665); NADH-quinone oxidoreductase subunit K: nuoK (R0F63_01580); NADH-quinone oxidoreductase subunit L: nuoL (R0F63_01585).
* 2-Oxoadipate <=> Glutaryl-CoA. 2-Oxoadipate + CoA + NAD+ <=> Glutaryl-CoA + CO2 + NADH + H+ (R01933, EC 1.2.1.-). Catalysed by dihydrolipoyl dehydrogenase: lpdA; 2-oxoglutarate dehydrogenase E2 component (dihydrolipoamide succinyltransferase): odhB.
* Malonyl-[acyl-carrier protein] + Hexadecanoyl-[acp] <=> 3-Oxostearoyl-[acp]. Hexadecanoyl-[acp] + Malonyl-[acyl-carrier protein] <=> 3-Oxostearoyl-[acp] + Acyl-carrier protein + CO2 (R07762, EC 2.3.1.179). Catalysed by 3-oxoacyl-[acyl-carrier-protein] synthase II: fabF.
* 3-Oxostearoyl-[acp] <=> (3R)-3-Hydroxyoctadecanoyl-[acyl-carrier protein]. 3-Oxostearoyl-[acp] + NADPH + H+ <=> (3R)-3-Hydroxyoctadecanoyl-[acyl-carrier protein] + NADP+ (R07763, EC 1.1.1.100). Catalysed by 3-oxoacyl-[acyl-carrier protein] reductase: fabG.
* (3R)-3-Hydroxyoctadecanoyl-[acyl-carrier protein] <=> (2E)-Octadecenoyl-[acp]. (3R)-3-Hydroxyoctadecanoyl-[acyl-carrier protein] <=> (2E)-Octadecenoyl-[acp] + H2O (R07764, EC 2.3.1.-, 4.2.1.-). Catalysed by 3-hydroxyacyl-[acyl-carrier-protein] dehydratase: fabZ.
* L-Glutamate <=> L-Glutamine. L-Glutamine + H2O <=> L-Glutamate + Ammonia (R00256, EC 3.5.1.2, 6.3.5.5). Catalysed by carbamoyl-phosphate synthase large subunit: carB; carbamoyl-phosphate synthase small subunit: carA; phosphoribosylformylglycinamidine synthase subunit PurQ / glutaminase: R0F63_01885.
* L-Glutamate <=> (S)-1-Pyrroline-5-carboxylate. (S)-1-Pyrroline-5-carboxylate + NAD+ + 2 H2O <=> L-Glutamate + NADH + H+ (R00707, EC 1.2.1.88). Catalysed by RHH-type transcriptional regulator, proline utilization regulon repressor / proline dehydrogenase / delta 1-pyrroline-5-carboxylate dehydrogenase: putA.
* 2-Oxoglutarate <=> L-Glutamate. L-Glutamate + NAD+ + H2O <=> 2-Oxoglutarate + Ammonia + NADH + H+ (R00243, EC 1.4.1.2). Catalysed by glutamate dehydrogenase: R0F63_04445.
* L-erythro-4-Hydroxyglutamate <=> L-1-Pyrroline-3-hydroxy-5-carboxylate. L-1-Pyrroline-3-hydroxy-5-carboxylate + NAD+ + 2 H2O <=> L-erythro-4-Hydroxyglutamate + NADH + H+ (R04444, EC 1.2.1.88). Catalysed by RHH-type transcriptional regulator, proline utilization regulon repressor / proline dehydrogenase / delta 1-pyrroline-5-carboxylate dehydrogenase: putA.
* L-erythro-4-Hydroxyglutamate <=> L-1-Pyrroline-3-hydroxy-5-carboxylate. L-1-Pyrroline-3-hydroxy-5-carboxylate + NADP+ + 2 H2O <=> L-erythro-4-Hydroxyglutamate + NADPH + H+ (R04445, EC 1.2.1.88). Catalysed by RHH-type transcriptional regulator, proline utilization regulon repressor / proline dehydrogenase / delta 1-pyrroline-5-carboxylate dehydrogenase: putA.
* L-erythro-4-Hydroxyglutamate <=> L-4-Hydroxyglutamate semialdehyde. L-erythro-4-Hydroxyglutamate + NADH + H+ <=> L-4-Hydroxyglutamate semialdehyde + NAD+ + H2O (R05051, EC 1.2.1.88). Catalysed by RHH-type transcriptional regulator, proline utilization regulon repressor / proline dehydrogenase / delta 1-pyrroline-5-carboxylate dehydrogenase: putA.
* Pyruvate <=> Acetyl-CoA. Pyruvate + CoA + NAD+ <=> Acetyl-CoA + CO2 + NADH + H+ (R00209, EC 1.2.1.104). Catalysed by pyruvate dehydrogenase E1 component subunit alpha: pdhA (R0F63_05305); pyruvate dehydrogenase E1 component subunit beta: R0F63_05565; dihydrolipoyl dehydrogenase: lpdA; pyruvate dehydrogenase E2 component (dihydrolipoyllysine-residue acetyltransferase): R0F63_02650.
* L-Cysteine + [Enzyme]-cysteine <=> [Enzyme]-S-sulfanylcysteine. [Enzyme]-cysteine + L-Cysteine <=> [Enzyme]-S-sulfanylcysteine + L-Alanine (R07460, EC 2.8.1.7). Catalysed by cysteine desulfurase: R0F63_00275.
* 2-Oxoglutarate <=> Succinyl-CoA. 2-Oxoglutarate + CoA + NAD+ <=> Succinyl-CoA + CO2 + NADH + H+ (R08549, EC 1.2.1.105). Catalysed by 2-oxoglutarate dehydrogenase E1 component: R0F63_03300; dihydrolipoyl dehydrogenase: lpdA; 2-oxoglutarate dehydrogenase E2 component (dihydrolipoamide succinyltransferase): odhB.
* D-Glutamate <=> D-Glutamine. D-Glutamine + H2O <=> D-Glutamate + Ammonia (R01579, EC 3.5.1.2). Catalysed by phosphoribosylformylglycinamidine synthase subunit PurQ / glutaminase: R0F63_01885.
* Itaconate <=> Itaconyl-CoA. ATP + Itaconate + CoA <=> ADP + Orthophosphate + Itaconyl-CoA (R02404, EC 6.2.1.5). Catalysed by succinyl-CoA synthetase alpha subunit: sucD; succinyl-CoA synthetase beta subunit: sucC.
* Xanthosine 5'-phosphate <=> Xanthosine. Xanthosine 5'-phosphate + H2O <=> Xanthosine + Orthophosphate (R02719, EC 3.1.3.5). Catalysed by 5'/3'-nucleotidase: surE.
* Deoxyguanosine <=> dGMP. dGMP + H2O <=> Deoxyguanosine + Orthophosphate (R01968, EC 3.1.3.5). Catalysed by 5'/3'-nucleotidase: surE.
* Tetrahydrofolate <=> 10-Formyltetrahydrofolate. L-Methionyl-tRNA + 10-Formyltetrahydrofolate <=> Tetrahydrofolate + N-Formylmethionyl-tRNA (R03940, EC 2.1.2.9). Catalysed by methionyl-tRNA formyltransferase: fmt (R0F63_01085).
* Tetrahydrofolate <=> 5,10-Methenyltetrahydrofolate. 5'-Phosphoribosylglycinamide + 5,10-Methenyltetrahydrofolate + H2O <=> 5'-Phosphoribosyl-N-formylglycinamide + Tetrahydrofolate (R04326, EC 2.1.2.2). Catalysed by phosphoribosylglycinamide formyltransferase 1: purN.
* dAMP <=> Deoxyadenosine. dAMP + H2O <=> Deoxyadenosine + Orthophosphate (R02088, EC 3.1.3.5). Catalysed by 5'/3'-nucleotidase: surE.
* Dimethylallyl diphosphate <=> tRNA containing 6-isopentenyladenosine. Dimethylallyl diphosphate + tRNA adenine <=> Diphosphate + tRNA containing 6-isopentenyladenosine (R01122, EC 2.5.1.75). Catalysed by tRNA dimethylallyltransferase: miaA (R0F63_00865).
* CTP <=> CMP. CTP + H2O <=> CMP + Diphosphate (R00515, EC 3.6.1.-). Catalysed by nucleoside triphosphate pyrophosphatase: R0F63_06305.
* CMP <=> Cytidine. CMP + H2O <=> Cytidine + Orthophosphate (R00511, EC 3.1.3.5). Catalysed by 5'/3'-nucleotidase: surE.
* dCTP <=> dUTP. dCTP + H2O <=> dUTP + Ammonia (R02325, EC 3.5.4.13). Catalysed by dCTP deaminase: dcd (R0F63_06070).
* dUDP <=> dUMP. ATP + dUMP <=> ADP + dUDP (R02098, EC 2.7.4.9). Catalysed by dTMP kinase: tmk.
* L-Serine <=> 5,10-Methylenetetrahydromethanopterin. L-Serine + 5,6,7,8-Tetrahydromethanopterin <=> 5,10-Methylenetetrahydromethanopterin + Glycine + H2O (R09099, EC 2.1.2.1). Catalysed by glycine hydroxymethyltransferase: glyA.
* Uroporphyrinogen I <=> Coproporphyrinogen I. Uroporphyrinogen I <=> Coproporphyrinogen I + 4 CO2 (R04972, EC 4.1.1.37). Catalysed by uroporphyrinogen decarboxylase: hemE.
* Heme <=> Heme O. Heme + H2O + trans,trans-Farnesyl diphosphate <=> Heme O + Diphosphate (R07411, EC 2.5.1.141). Catalysed by heme o synthase: R0F63_04860.
* UMP <=> UTP. UTP + H2O <=> UMP + Diphosphate (R00662, EC 3.6.1.-). Catalysed by nucleoside triphosphate pyrophosphatase: R0F63_06305.
* UMP <=> Uridine. UMP + H2O <=> Uridine + Orthophosphate (R00963, EC 3.1.3.5). Catalysed by 5'/3'-nucleotidase: surE.
* 2-Polyprenyl-6-methoxyphenol <=> 2-Polyprenyl-6-methoxy-1,4-benzoquinone. 2-Polyprenyl-6-methoxyphenol + Oxygen <=> 2-Polyprenyl-6-methoxy-1,4-benzoquinone + H2O (R08773, EC 1.14.13.-). Catalysed by 2-octaprenyl-6-methoxyphenol hydroxylase: ubiH.
* 2-Polyprenyl-6-methoxy-1,4-benzoquinone <=> 2-Polyprenyl-3-methyl-6-methoxy-1,4-benzoquinone. 2-Polyprenyl-6-methoxy-1,4-benzoquinone + S-Adenosyl-L-methionine <=> 2-Polyprenyl-3-methyl-6-methoxy-1,4-benzoquinone + S-Adenosyl-L-homocysteine (R08774). Catalysed by demethylmenaquinone methyltransferase / 2-methoxy-6-polyprenyl-1,4-benzoquinol methylase: ubiE.
* Links Ubiquinol and Ubiquinone. 2 Ubiquinol + Oxygen + 4 H+ <=> 2 Ubiquinone + 2 H2O + 4 H+ (R11325, EC 7.1.1.7). Catalysed by cytochrome bd ubiquinol oxidase subunit I: R0F63_00460; cytochrome bd ubiquinol oxidase subunit II: cydB (R0F63_00465).
* meso-2,6-Diaminoheptanedioate <=> UDP-N-acetylmuramoyl-L-alanyl-gamma-D-glutamyl-meso-2,6-diaminopimelate. ATP + UDP-N-acetylmuramoyl-L-alanyl-D-glutamate + meso-2,6-Diaminoheptanedioate <=> ADP + Orthophosphate + UDP-N-acetylmuramoyl-L-alanyl-gamma-D-glutamyl-meso-2,6-diaminopimelate (R02788, EC 6.3.2.13). Catalysed by UDP-N-acetylmuramoyl-L-alanyl-D-glutamate--2,6-diaminopimelate ligase: R0F63_01370.
* UDP-N-acetylmuramoyl-L-alanyl-gamma-D-glutamyl-meso-2,6-diaminopimelate <=> UDP-N-acetylmuramoyl-L-alanyl-D-glutamyl-6-carboxy-L-lysyl-D-alanyl-D-alanine. ATP + UDP-N-acetylmuramoyl-L-alanyl-gamma-D-glutamyl-meso-2,6-diaminopimelate + D-Alanyl-D-alanine <=> ADP + Orthophosphate + UDP-N-acetylmuramoyl-L-alanyl-D-glutamyl-6-carboxy-L-lysyl-D-alanyl-D-alanine (R04617, EC 6.3.2.10). Catalysed by UDP-N-acetylmuramoyl-tripeptide--D-alanyl-D-alanine ligase: murF (R0F63_02410).
* UDP-N-acetylmuramoyl-L-alanyl-D-glutamyl-6-carboxy-L-lysyl-D-alanyl-D-alanine <=> Undecaprenyl-diphospho-N-acetylmuramoyl-L-alanyl-D-glutamyl-meso-2,6-diaminopimeloyl-D-alanyl-D-alanine. UDP-N-acetylmuramoyl-L-alanyl-D-glutamyl-6-carboxy-L-lysyl-D-alanyl-D-alanine + di-trans,poly-cis-Undecaprenyl phosphate <=> UMP + Undecaprenyl-diphospho-N-acetylmuramoyl-L-alanyl-D-glutamyl-meso-2,6-diaminopimeloyl-D-alanyl-D-alanine (R05630, EC 2.7.8.13). Catalysed by phospho-N-acetylmuramoyl-pentapeptide-transferase: mraY (R0F63_02270).
* Undecaprenyl-diphospho-N-acetylmuramoyl-L-alanyl-D-glutamyl-meso-2,6-diaminopimeloyl-D-alanyl-D-alanine <=> Undecaprenyl-diphospho-N-acetylmuramoyl-(N-acetylglucosamine)-L-alanyl-D-glutamyl-meso-2,6-diaminopimeloyl-D-alanyl-D-alanine. Undecaprenyl-diphospho-N-acetylmuramoyl-L-alanyl-D-glutamyl-meso-2,6-diaminopimeloyl-D-alanyl-D-alanine + UDP-N-acetyl-alpha-D-glucosamine <=> Undecaprenyl-diphospho-N-acetylmuramoyl-(N-acetylglucosamine)-L-alanyl-D-glutamyl-meso-2,6-diaminopimeloyl-D-alanyl-D-alanine + UDP (R05032, EC 2.4.1.227). Catalysed by UDP-N-acetylglucosamine--N-acetylmuramyl-(pentapeptide) pyrophosphoryl-undecaprenol N-acetylglucosamine transferase: murG (R0F63_04955).
* Nicotinate D-ribonucleotide <=> Nicotinate D-ribonucleoside. Nicotinate D-ribonucleotide + H2O <=> Nicotinate D-ribonucleoside + Orthophosphate (R03346, EC 3.1.3.5). Catalysed by 5'/3'-nucleotidase: surE.
* dGDP <=> dGMP. ATP + dGMP <=> ADP + dGDP (R02090, EC 2.7.4.8). Catalysed by guanylate kinase: gmk.
* Pyridoxal phosphate <=> Pyridoxamine phosphate. Pyridoxamine phosphate + H2O + Oxygen <=> Pyridoxal phosphate + Ammonia + Hydrogen peroxide (R00277, EC 1.4.3.5). Catalysed by pyridoxamine 5'-phosphate oxidase: pdxH.
* dTTP <=> dTMP. dTTP + H2O <=> dTMP + Diphosphate (R11323, EC 3.6.1.-). Catalysed by nucleoside triphosphate pyrophosphatase: R0F63_06305.
* Thymidine <=> dTMP. dTMP + H2O <=> Thymidine + Orthophosphate (R01569, EC 3.1.3.5). Catalysed by 5'/3'-nucleotidase: surE.
* L-Glutamate 5-semialdehyde <=> L-Glutamate. L-Glutamate 5-semialdehyde + NAD+ + H2O <=> L-Glutamate + NADH + H+ (R00245, EC 1.2.1.88). Catalysed by RHH-type transcriptional regulator, proline utilization regulon repressor / proline dehydrogenase / delta 1-pyrroline-5-carboxylate dehydrogenase: putA.
* sn-Glycerol 3-phosphate <=> 1-Acyl-sn-glycerol 3-phosphate. Acyl phosphate + sn-Glycerol 3-phosphate <=> 1-Acyl-sn-glycerol 3-phosphate + Orthophosphate (R12241, EC 2.3.1.275). Catalysed by acyl phosphate:glycerol-3-phosphate acyltransferase: plsY (R0F63_02010).
* CDP-diacylglycerol <=> Phosphatidylglycerophosphate. CDP-diacylglycerol + sn-Glycerol 3-phosphate <=> CMP + Phosphatidylglycerophosphate (R01801, EC 2.7.8.5). Catalysed by CDP-diacylglycerol---glycerol-3-phosphate 3-phosphatidyltransferase: pgsA (R0F63_05620).
* ITP <=> IDP. ATP + IDP <=> ADP + ITP (R00722, EC 2.7.4.6). Catalysed by nucleoside-diphosphate kinase: ndk.
* Deoxycytidine <=> dCMP. dCMP + H2O <=> Deoxycytidine + Orthophosphate (R01664, EC 3.1.3.5). Catalysed by 5'/3'-nucleotidase: surE.
* Pyridoxal <=> Pyridoxamine. Pyridoxamine + H2O + Oxygen <=> Pyridoxal + Ammonia + Hydrogen peroxide (R01710, EC 1.4.3.5). Catalysed by pyridoxamine 5'-phosphate oxidase: pdxH.
* Pyridoxal <=> Pyridoxine. Pyridoxine + Oxygen <=> Pyridoxal + Hydrogen peroxide (R01711, EC 1.4.3.5). Catalysed by pyridoxamine 5'-phosphate oxidase: pdxH.
* Nicotinamide-beta-riboside <=> Nicotinamide D-ribonucleotide. Nicotinamide D-ribonucleotide + H2O <=> Nicotinamide-beta-riboside + Orthophosphate (R02323, EC 3.1.3.5). Catalysed by 5'/3'-nucleotidase: surE.
* Deoxyuridine <=> dUMP. dUMP + H2O <=> Deoxyuridine + Orthophosphate (R02102, EC 3.1.3.5). Catalysed by 5'/3'-nucleotidase: surE.
* 3-Oxoacyl-[acyl-carrier protein] <=> (3R)-3-Hydroxyacyl-[acyl-carrier protein]. (3R)-3-Hydroxyacyl-[acyl-carrier protein] + NADP+ <=> 3-Oxoacyl-[acyl-carrier protein] + NADPH + H+ (R02767, EC 1.1.1.100). Catalysed by 3-oxoacyl-[acyl-carrier protein] reductase: fabG.
* (3R)-3-Hydroxyacyl-[acyl-carrier protein] <=> trans-2,3-Dehydroacyl-[acyl-carrier protein]. (3R)-3-Hydroxyacyl-[acyl-carrier protein] <=> trans-2,3-Dehydroacyl-[acyl-carrier protein] + H2O (R10208, EC 4.2.1.59). Catalysed by 3-hydroxyacyl-[acyl-carrier-protein] dehydratase: fabZ.
* UDP-N-acetylmuramoyl-L-alanine <=> UDP-N-acetylmuramoyl-L-alanyl-D-glutamate. ATP + UDP-N-acetylmuramoyl-L-alanine + D-Glutamate <=> ADP + Orthophosphate + UDP-N-acetylmuramoyl-L-alanyl-D-glutamate (R02783, EC 6.3.2.9). Catalysed by UDP-N-acetylmuramoylalanine--D-glutamate ligase: murD (R0F63_00995).
* UDP-N-acetylmuramoyl-L-alanyl-gamma-D-glutamyl-L-lysine <=> UDPMurNAc(oyl-L-Ala-D-gamma-Glu-L-Lys-D-Ala-D-Ala). ATP + UDP-N-acetylmuramoyl-L-alanyl-gamma-D-glutamyl-L-lysine + D-Alanyl-D-alanine <=> ADP + Orthophosphate + UDPMurNAc(oyl-L-Ala-D-gamma-Glu-L-Lys-D-Ala-D-Ala) (R04573, EC 6.3.2.10). Catalysed by UDP-N-acetylmuramoyl-tripeptide--D-alanyl-D-alanine ligase: murF.
* UDPMurNAc(oyl-L-Ala-D-gamma-Glu-L-Lys-D-Ala-D-Ala) <=> MurAc(oyl-L-Ala-D-gamma-Glu-L-Lys-D-Ala-D-Ala)-diphospho-undecaprenol. UDPMurNAc(oyl-L-Ala-D-gamma-Glu-L-Lys-D-Ala-D-Ala) + di-trans,poly-cis-Undecaprenyl phosphate <=> UMP + MurAc(oyl-L-Ala-D-gamma-Glu-L-Lys-D-Ala-D-Ala)-diphospho-undecaprenol (R05629, EC 2.7.8.13). Catalysed by phospho-N-acetylmuramoyl-pentapeptide-transferase: mraY.
* MurAc(oyl-L-Ala-D-gamma-Glu-L-Lys-D-Ala-D-Ala)-diphospho-undecaprenol <=> Undecaprenyl-diphospho-N-acetylmuramoyl-(N-acetylglucosamine)-L-alanyl-gamma-D-glutamyl-L-lysyl-D-alanyl-D-alanine. MurAc(oyl-L-Ala-D-gamma-Glu-L-Lys-D-Ala-D-Ala)-diphospho-undecaprenol + UDP-N-acetyl-alpha-D-glucosamine <=> Undecaprenyl-diphospho-N-acetylmuramoyl-(N-acetylglucosamine)-L-alanyl-gamma-D-glutamyl-L-lysyl-D-alanyl-D-alanine + UDP (R05662, EC 2.4.1.227). Catalysed by UDP-N-acetylglucosamine--N-acetylmuramyl-(pentapeptide) pyrophosphoryl-undecaprenol N-acetylglucosamine transferase: murG.
* UDP-N-acetylmuramoyl-L-alanine <=> UDP-N-acetylmuramate. ATP + UDP-N-acetylmuramate + L-Alanine <=> ADP + Orthophosphate + UDP-N-acetylmuramoyl-L-alanine (R03193, EC 6.3.2.8). Catalysed by UDP-N-acetylmuramate--alanine ligase: murC (R0F63_05665).
* 3'-AMP <=> Adenosine. 3'-AMP + H2O <=> Adenosine + Orthophosphate (R01562, EC 3.1.3.6). Catalysed by 5'/3'-nucleotidase: surE.
* 3'-UMP <=> Uridine. 3'-UMP + H2O <=> Uridine + Orthophosphate (R01877, EC 3.1.3.6). Catalysed by 5'/3'-nucleotidase: surE.
* Carbamate <=> Carbamoyl phosphate. ATP + Carbamate <=> ADP + Carbamoyl phosphate (R01395, EC 6.3.5.5). Catalysed by carbamoyl-phosphate synthase large subunit: carB; carbamoyl-phosphate synthase small subunit: carA.
* Glutaminyl-tRNA <=> L-Glutamyl-tRNA(Gln). Glutaminyl-tRNA + L-Glutamate + Orthophosphate + ADP <=> L-Glutamyl-tRNA(Gln) + L-Glutamine + ATP + H2O (R03905, EC 6.3.5.7). Catalysed by aspartyl-tRNA(Asn)/glutamyl-tRNA(Gln) amidotransferase subunit A: gatA (R0F63_05695); aspartyl-tRNA(Asn)/glutamyl-tRNA(Gln) amidotransferase subunit B: gatB (R0F63_04060); aspartyl-tRNA(Asn)/glutamyl-tRNA(Gln) amidotransferase subunit C: gatC (R0F63_03530).
* 3'-CMP <=> Cytidine. 3'-CMP + H2O <=> Cytidine + Orthophosphate (R02370, EC 3.1.3.6). Catalysed by 5'/3'-nucleotidase: surE.
* L-Selenomethionine <=> Selenomethionyl-tRNA(Met). ATP + L-Selenomethionine + tRNA(Met) <=> AMP + Diphosphate + Selenomethionyl-tRNA(Met) (R04773, EC 6.1.1.10). Catalysed by methionyl-tRNA synthetase: metG (R0F63_06200).
* Guanosine 3'-phosphate <=> Guanosine. Guanosine 3'-phosphate + H2O <=> Guanosine + Orthophosphate (R02148, EC 3.1.3.6). Catalysed by 5'/3'-nucleotidase: surE.
* (S)-2-Aminobutanoate <=> gamma-L-Glutamyl-L-2-aminobutyrate. ATP + L-Glutamate + (S)-2-Aminobutanoate <=> ADP + Orthophosphate + gamma-L-Glutamyl-L-2-aminobutyrate (R10993, EC 6.3.2.2). Catalysed by glutamate---cysteine ligase: gshA.
* gamma-L-Glutamyl-L-2-aminobutyrate <=> Ophthalmate. ATP + gamma-L-Glutamyl-L-2-aminobutyrate + Glycine <=> ADP + Orthophosphate + Ophthalmate (R10994, EC 6.3.2.3). Catalysed by glutathione synthase: gshB.
* Acyl-[acyl-carrier protein] <=> Acyl phosphate. Acyl-[acyl-carrier protein] + Orthophosphate <=> Acyl phosphate + Acyl-carrier protein (R12240, EC 2.3.1.274). Catalysed by phosphate acyltransferase: plsX (R0F63_01695).
* Acyl-[acyl-carrier protein] + Malonyl-[acyl-carrier protein] <=> 3-Oxoacyl-[acyl-carrier protein] + CO2 + Acyl-carrier protein (R02768, EC 2.3.1.179). Catalysed by 3-oxoacyl-[acyl-carrier-protein] synthase II: fabF.

## Other genes on the map
* petA (R0F63_02765): ubiquinol-cytochrome c reductase iron-sulfur subunit [K00411; EC 7.1.1.8]
* R0F63_05360: hypothetical protein [K02109]
* atpA (R0F63_05770): F-type H+/Na+-transporting ATPase subunit alpha [K02111; EC 7.1.2.2, 7.2.2.1]
* atpD (R0F63_04335): F-type H+/Na+-transporting ATPase subunit beta [K02112; EC 7.1.2.2, 7.2.2.1]
* atpH (R0F63_05775): F-type H+-transporting ATPase subunit delta [K02113]
* atpG (R0F63_02935): F-type H+-transporting ATPase subunit gamma [K02115]
* ctaD (R0F63_04855): cytochrome c oxidase subunit I [K02274; EC 7.1.1.9]
* coxB (R0F63_04850): cytochrome c oxidase subunit II [K02275; EC 7.1.1.9]
* R0F63_03125: penicillin-binding protein 2 [K03587; EC 3.4.16.4]
* R0F63_00795: cytochrome c family protein [K08738]

## Modules complete in this genome
* De novo purine biosynthesis, PRPP + glutamine => IMP (M00048)
* Adenine ribonucleotide biosynthesis, IMP => ADP,ATP (M00049)
* Guanine ribonucleotide biosynthesis, IMP => GDP,GTP (M00050)
* Pyrimidine ribonucleotide biosynthesis, UMP => UDP/UTP,CDP/CTP (M00052)
* Deoxyribonucleotide biosynthesis, ADP/GDP/CDP/UDP => dATP/dGTP/dCTP/dUTP (M00053)
* NADH:quinone oxidoreductase, prokaryotes (M00144)
* Succinate dehydrogenase, prokaryotes (M00149)
* Citrate cycle, first carbon oxidation, oxaloacetate => 2-oxoglutarate (M00010)
* Citrate cycle, second carbon oxidation, 2-oxoglutarate => oxaloacetate (M00011)
* Glutathione biosynthesis, glutamate => glutathione (M00118)
* Cytochrome bc1 complex respiratory unit (M00151)
* Cytochrome c oxidase, prokaryotes (M00155)
* F-type ATPase, prokaryotes and chloroplasts (M00157)
* Fatty acid biosynthesis, elongation (M00083)
* Pyruvate oxidation, pyruvate => acetyl-CoA (M00307)
* CAM (Crassulacean acid metabolism), light (M00169)
* Lipoic acid biosynthesis, plants and bacteria, octanoyl-ACP => dihydrolipoyl-E2/H (M00881)
* Pyrimidine deoxyribonucleotide biosynthesis, UDP => dTTP (M00938)
* Proline degradation, proline => glutamate (M00970)

## Related pathways
* Glycolysis / Gluconeogenesis; Citrate cycle (TCA cycle); Pentose phosphate pathway; Pentose and glucuronate interconversions; Fructose and mannose metabolism; Fatty acid biosynthesis; Ubiquinone and other terpenoid-quinone biosynthesis; Oxidative phosphorylation; Arginine biosynthesis; Purine metabolism; Pyrimidine metabolism; Alanine, aspartate and glutamate metabolism; Glycine, serine and threonine metabolism; Monobactam biosynthesis; Cysteine and methionine metabolism; Valine, leucine and isoleucine degradation; Lysine biosynthesis; Lysine degradation; Arginine and proline metabolism; Phenylalanine, tyrosine and tryptophan biosynthesis; Selenocompound metabolism; D-Amino acid metabolism; Glutathione metabolism; Amino sugar and nucleotide sugar metabolism; O-Antigen nucleotide sugar biosynthesis; Peptidoglycan biosynthesis; Glycerolipid metabolism; Inositol phosphate metabolism; Glycerophospholipid metabolism; Pyruvate metabolism; Glyoxylate and dicarboxylate metabolism; Propanoate metabolism; One carbon pool by folate; Methane metabolism; Carbon fixation by Calvin cycle; Other carbon fixation pathways; Thiamine metabolism; Riboflavin metabolism; Vitamin B6 metabolism; Nicotinate and nicotinamide metabolism; Pantothenate and CoA biosynthesis; Biotin metabolism; Lipoic acid metabolism; Folate biosynthesis; Porphyrin metabolism; Terpenoid backbone biosynthesis; Nitrogen metabolism
